Cardiolipin Biosynthesis CL(20:5(5Z,8Z,11Z,14Z,17Z)/18:2(9Z,12Z)/14:0/18:1(9Z)) (SMP0704517)

Organism: Rattus norvegicus
Category: Metabolite Pathway / Metabolic
Propagated by homology from SMP0243042

Description
Cardiolipin (CL) is an important component of the inner mitochondrial membrane where it constitutes about 20% of the total lipid composition. It is essential for the optimal function of numerous enzymes that are involved in mitochondrial energy metabolism (Wikipedia). Cardiolipin biosynthesis occurs mainly in the mitochondria, but there also exists an alternative synthesis route for CDP-diacylglycerol that takes place in the endoplasmic reticulum. This second route may supplement this pathway. All membrane-localized enzymes are coloured dark green in the image. First, dihydroxyacetone phosphate (or glycerone phosphate) from glycolysis is used by the cytosolic enzyme glycerol-3-phosphate dehydrogenase [NAD(+)] to synthesize sn-glycerol 3-phosphate. Second, the mitochondrial outer membrane enzyme glycerol-3-phosphate acyltransferase esterifies an acyl-group to the sn-1 position of sn-glycerol 3-phosphate to form 1-acyl-sn-glycerol 3-phosphate (lysophosphatidic acid or LPA). Third, the enzyme 1-acyl-sn-glycerol-3-phosphate acyltransferase converts LPA into phosphatidic acid (PA or 1,2-diacyl-sn-glycerol 3-phosphate) by esterifying an acyl-group to the sn-2 position of the glycerol backbone. PA is then transferred to the inner mitochondrial membrane to continue cardiolipin synthesis. Fourth, magnesium-dependent phosphatidate cytidylyltransferase catalyzes the conversion of PA into CDP-diacylglycerol. Fifth, CDP-diacylglycerol--glycerol-3-phosphate 3-phosphatidyltransferase synthesizes phosphatidylglycerophosphate (PGP). Sixth, phosphatidylglycerophosphatase and protein-tyrosine phosphatase dephosphorylates PGP to form phosphatidylglycerol (PG). Last, cardiolipin synthase catalyzes the synthesis of cardiolipin by transferring a phosphatidyl group from a second CDP-diacylglycerol to PG. It requires a divalent metal cation cofactor.

References
PMID 15057822, PMID 22673903, PMID 15489334, PMID 15632090